One subsystem of metaCycRxns (SysBioChalmers/RAVEN), a genome-scale metabolic model of an organism or community that the file does not name: 6 reactions.

reaction | equation | compartment | EC | gene rule | PMID
L-Leucine:2-oxoglutarate aminotransferase | 2-Oxoglutarate + L-Leucine <=> 4MOP + L-Glutamate | several | 2.6.1.6, 2.6.1.42 | - | -
4-methyl-2-oxopentanoate dehydrogenase (acylating) | 4MOP + CoA + NAD => CO2 + Isovaleryl-CoA + NADH | several | 1.2.1.25 | - | -
3-methylbutanoyl-CoA:(acceptor) oxidoreductase | ETF-Oxidized + Isovaleryl-CoA + H+ => Dimethylacryloyl-CoA + ETF-Reduced | several | 1.3.8.4 | - | -
3-Methylcrotonoyl-CoA:carbon-dioxide ligase (ADP-forming) | Dimethylacryloyl-CoA + ATP + H2CO3 => ADP + H+ + Phosphate + 3-Methylglutaconyl-CoA | several | 6.4.1.4 | - | -
(S)-3-Hydroxy-3-methylglutaryl-CoA hydro-lyase | HMG-CoA <=> 3-Methylglutaconyl-CoA + H2O | several | 4.2.1.18 | - | -
(S)-3-Hydroxy-3-methylglutaryl-CoA acetoacetate-lyase | HMG-CoA => Acetoacetate + Acetyl-CoA | several | 4.1.3.4 | - | -

Subsystem: L-leucine degradation I